AGORA2 Helicobacter pylori Puno135: N-glycan degradation
Organism: Helicobacter pylori Puno135
3 reactions and 3 genes.
Reactions are grouped by the subsystem they have in other AGORA2 strains.

- CMP-N-acetyl-beta-neuraminate(2-) + alpha-N-acetylneuraminosyl-(2->3)-beta-D-galactosyl-(1->4)-beta-D-glucosylceramide(1-) <=> CMP + GD3 + proton in the cytoplasm. CMP-N-acetylneuraminate:alpha-N-acetylneuraminyl-2,3-beta-D-galactoside alpha-2,8-N-acetylneuraminyltransferase, encoded by HPPN135_RS04495.
- alpha-N-Acetylneuraminyl-2,3-beta-D-galactosyl-R + CMP-N-acetyl-beta-neuraminate(2-) <=> alpha-N-Acetylneuraminyl-2,8-alpha-N-acetylneuraminyl-2,3-beta-D- galactosyl-R + CMP + proton in the cytoplasm. CMP-N-acetylneuraminate:alpha-N-acetylneuraminyl-2,3-beta-D-galactoside alpha-2,8-N-acetylneuraminyltransferase, encoded by HPPN135_RS04495.
- D-Galactosyl-1,4-beta-D-glucosyl-R + UDP-D-galactose(2-) <=> D-Galactosyl-1,3-beta-D-galactosyl-1,4-beta-D-glucosyl-R + proton + UDP in the cytoplasm. UDP-alpha-D-galactose:D-galactosyl-(1->4)-beta-D-glucosyl-R 3-beta-galactosyltransferase, encoded by HPPN135_RS04205 or WP_001142282.1.